KBase model GCF_000166055.1: Lipopolysaccharide Biosynthesis / Recycling
Organism: Rhodomicrobium vannielii ATCC 17100
10 reactions.
The model file names no subsystems; reactions are grouped by the subsystem or pathway that their identifiers have in BiGG, VMH, KEGG or MetaCyc, so a group may be only a fragment of its pathway.

- ATP + heptosyl-heptosyl-kdo2-lipidA → ADP + 4 H+ + phospho-heptosyl-heptosyl-kdo2-lipidA in the cytosol. LPS heptose kinase I (LPS core synthesis), no gene assigned.
- ADP-L-glycero-D-manno-heptose + phospho-heptosyl-heptosyl-kdo2-lipidA → ADP + heptosyl-phospho-heptosyl-heptosyl-kdo2-lipidA in the cytosol. heptosyltransferase III (LPS core synthesis), no gene assigned.
- ATP + heptosyl-phospho-heptosyl-heptosyl-kdo2-lipidA → ADP + H+ + phospho-heptosyl-phospho-heptosyl-heptosyl-kdo2-lipidA in the cytosol. LPS heptose kinase II (LPS core synthesis), no gene assigned.
- CMP-KDO + phospho-heptosyl-phospho-heptosyl-heptosyl-kdo2-lipidA → CMP + H+ + kdo-phospho-heptosyl-phospho-heptosyl-heptosyl-kdo2-lipidA in the cytosol. 3-deoxy-D-manno-octulosonic acid transferase III (LPS core biosynthesis), no gene assigned.
- 4 H+ + dTDP-rhamnose + kdo-phospho-heptosyl-phospho-heptosyl-heptosyl-kdo2-lipidA → dTDP + inner core oligosaccharide lipid A in the cytosol. rhamnosyltransferase I (LPS core biosynthesis), no gene assigned.
- UDP-glucose + inner core oligosaccharide lipid A → UDP + 4 H+ + glucosyl-inner core oligosaccharide lipid A in the cytosol. glucosyltransferase I (LPS core synthesis), no gene assigned.
- UDP-glucose + glucosyl-inner core oligosaccharide lipid A → UDP + galactosyl-glucosyl-inner core oligosaccharide lipid A in the cytosol. galactosyltransferase I (LPS core synthesis), no gene assigned.
- UDP-glucose + galactosyl-glucosyl-inner core oligosaccharide lipid A → UDP + glucosyl-galactosyl-glucosyl-inner core oligosaccharide lipid A in the cytosol. glucosyltransferase II (LPS core synthesis), no gene assigned.
- UDP-glucose + glucosyl-galactosyl-glucosyl-inner core oligosaccharide lipid A → UDP + glucosyl-glucosyl-galactosyl-glucosyl-inner core oligosaccharide lipid A in the cytosol. glucosyltransferase III (LPS core synthesis), no gene assigned.
- ADP-L-glycero-D-manno-heptose + glucosyl-glucosyl-galactosyl-glucosyl-inner core oligosaccharide lipid A → ADP + core oligosaccharide lipid A in the cytosol. heptosyltransferase IV (LPS core synthesis), no gene assigned.